Biotin metabolism in Coxiella burnetii (strain Dugway 5J108-111)
Subsystem of Path2Models BMID000000141532, a genome-scale metabolic model of Coxiella burnetii (strain Dugway 5J108-111). It holds 16 reactions and 17 genes.
The model assigns no subsystems; reactions are grouped by the KEGG pathway of their KEGG reaction, so a group may be only a fragment of its pathway. Arrows are two-way because the pipeline did not curate directions.

1. Biotinyl-5'-AMP:apo-[carboxylase] ligase (AMP-forming), EC 6.3.4.10, 6.3.4.11, 6.3.4.15, 6.3.4.9
   H(+) + AMP + Holo-[carboxylase] ⇌ biotinyl-5'-AMP + Apo-[carboxylase]  (intracellular)
   Genes: CBUD_1044

2. biotin:CoA ligase (AMP-forming), EC 6.2.1.11, 6.3.4.10, 6.3.4.11, 6.3.4.15, 6.3.4.9
   H(+) + ATP + biotin ⇌ diphosphate(3-) + biotinyl-5'-AMP  (intracellular)
   Genes: CBUD_1044

3. 6-Carboxyhyxanoate:CoA ligase (AMP-forming), EC 6.2.1.14
   diphosphate(3-) + AMP + pimeloyl-CoA(5-) ⇌ CoA + pimelate(2-) + ATP  (intracellular)
   Genes: MetaCyc_GJTP_1103_MONOMER

4. 7,8-Diaminononanoate:carbon-dioxide cyclo-ligase, EC 6.3.3.3
   3 H(+) + dethiobiotin(1-) + ADP + phosphate ⇌ 7,8-diaminononanoate cation + CO(2) + ATP  (intracellular)
   Genes: CBUD_1045 or MetaCyc_GJTP_1106_MONOMER

5. 6-Carboxyhexanoyl-CoA:L-alanine C-carboxyhexanoyltransferase (decarboxylating), EC 2.3.1.47
   H(+) + L-alanine zwitterion + pimeloyl-CoA(5-) ⇌ 8-amino-7-oxononanoic acid zwitterion + CoA + CO(2)  (intracellular)
   Genes: CBUD_1041 or MetaCyc_GJTP_1103_MONOMER

6. S-Adenosyl-L-methionine:8-amino-7-oxononanoate aminotransferase, EC 2.6.1.62
   8-amino-7-oxononanoic acid zwitterion + S-adenosyl-L-methionine ⇌ 7,8-diaminononanoate cation + S-adenosyl-4-methylthio-2-oxobutanoate  (intracellular)
   Genes: CBUD_1039 or MetaCyc_GJTP_1101_MONOMER

7. RXN-11484.c, EC 2.3.1.47
   8-amino-7-oxononanoic acid zwitterion + CO(2) + holo-[acyl-carrier protein] ⇌ Pimelyl-[acyl-carrier protein] + L-alanine zwitterion  (intracellular)
   Genes: CBUD_1041

8. pimelyl-[acyl-carrier protein] methyl ester hydrolase, EC 3.1.1.85
   Pimelyl-[acyl-carrier protein] + methanol ⇌ Pimelyl-[acyl-carrier protein] methyl ester + H2O  (intracellular)
   Genes: CBUD_1042

9. glutaryl-[acp]-methyl-ester:malonyl-[acyl-carrier protein] C-acyltransferase (decarboxylating), EC 2.3.1.179, 2.3.1.41
   CO(2) + holo-[acyl-carrier protein] + 3-Ketopimeloyl-[acp] methyl ester ⇌ carboxyacetyl-[acyl-carrier protein] + Glutaryl-[acp] methyl ester  (intracellular)
   Genes: CBUD_1579

10. S-adenosyl-L-methionine:malonyl-CoA O-methyltransferase, EC 2.1.1.197
   H(+) + S-adenosyl-L-homocysteine + Malonyl-[acp] methyl ester ⇌ S-adenosyl-L-methionine + carboxyacetyl-[acyl-carrier protein]  (intracellular)
   Genes: CBUD_1043 or CBUD_1611

11. dethiobiotin:sulfur sulfurtransferase, EC 2.8.1.6
   2 H(+) + dethiobiotin(1-) + 2 S-adenosyl-L-methionine + 2 e(-) + a sulfur acceptor ⇌ biotin + 2 5'-deoxyadenosine + 2 L-methionine zwitterion  (intracellular)
   Genes: CBUD_1040

12. malonyl-[acyl-carrier protein]-methyl-ester:malonyl-[acyl-carrier protein] C-acyltransferase, EC 2.3.1.179, 2.3.1.41
   CO(2) + holo-[acyl-carrier protein] + 3-Ketoglutaryl-[acp] methyl ester ⇌ carboxyacetyl-[acyl-carrier protein] + Malonyl-[acp] methyl ester  (intracellular)
   Genes: CBUD_1579

13. 3-hydroxyglutaryl-[acp]-methyl-ester:NADP+ oxidoreductase, EC 1.1.1.100
   H(+) + NADPH + 3-Ketoglutaryl-[acp] methyl ester ⇌ NADP(+) + 3-Hydroxyglutaryl-[acp] methyl ester  (intracellular)
   Genes: CBUD_0470 or CBUD_0716 or CBUD_1581

14. 3-hydroxyglutaryl-[acp]-methyl-ester hydro-lyase, EC 4.2.1.59
   H2O + Enoylglutaryl-[acp] methyl ester ⇌ 3-Hydroxyglutaryl-[acp] methyl ester  (intracellular)
   Genes: CBUD_0156 or CBUD_0626

15. 3-hydroxypimeloyl-[acp]-methyl-ester:NADP+ oxidoreductase, EC 1.1.1.100
   H(+) + NADPH + 3-Ketopimeloyl-[acp] methyl ester ⇌ NADP(+) + 3-Hydroxypimeloyl-[acp] methyl ester  (intracellular)
   Genes: CBUD_0470 or CBUD_0716 or CBUD_1581

16. 3-hydroxypimeloyl-[acp]-methyl-ester hydro-lyase, EC 4.2.1.59
   H2O + Enoylpimeloyl-[acp] methyl ester ⇌ 3-Hydroxypimeloyl-[acp] methyl ester  (intracellular)
   Genes: CBUD_0156 or CBUD_0626

Genes: CBUD_1044, CBUD_1040, CBUD_1045, MetaCyc_GJTP_1106_MONOMER, CBUD_1039, MetaCyc_GJTP_1101_MONOMER, CBUD_1041, MetaCyc_GJTP_1103_MONOMER, CBUD_1042, CBUD_1043, CBUD_1611, CBUD_0470, CBUD_0716, CBUD_1581, CBUD_0156, CBUD_0626, CBUD_1579